AGORA2 Acinetobacter baumannii AB 2008 15 69: Terpenoid backbone biosynthesis
Organism: Acinetobacter baumannii AB 2008 15 69
14 reactions and 8 genes.

reaction | equation | compartment | EC | gene rule | PMID
DXPS: 1-deoxy-D-xylulose 5-phosphate synthase | Glyceraldehyde 3-phosphate + H+ + Pyruvate -> CO2 + 1-deoxy-D-xylulose 5-phosphate | cytosol | 4.1.3.37 | 1221258.3.2840.peg | -
DXPRIr: 1-deoxy-D-xylulose reductoisomerase, reversible | 1-deoxy-D-xylulose 5-phosphate + H+ + NADPH <-> 2-C-methyl-D-erythritol 4-phosphate + NADP+ | cytosol | 1.1.1.267 | B754_RS0108880 | -
MEPCT: 2-C-methyl-D-erythritol 4-phosphate cytidylyltransferase | 2-C-methyl-D-erythritol 4-phosphate + CTP + H+ -> 4-(cytidine 5-diphospho)-2-C-methyl-D-erythritol + Diphosphate | cytosol | 2.7.7.60 | B754_RS0117630 | -
CDPMEK: 4-(cytidine 5-diphospho)-2-C-methyl-D-erythritol kinase | 4-(cytidine 5-diphospho)-2-C-methyl-D-erythritol + ATP -> 2-phospho-4-(cytidine 5-diphospho)-2-C-methyl-D-erythritol + ADP + H+ | cytosol | 2.7.1.148 | B754_RS0118955 | -
MECDPS: 2-C-methyl-D-erythritol 2,4-cyclodiphosphate synthase | 2-phospho-4-(cytidine 5-diphospho)-2-C-methyl-D-erythritol -> 2-C-methyl-D-erythritol 2,4-cyclodiphosphate + CMP | cytosol | 4.6.1.12 | B754_RS0108825 | -
MECDPDH2: 2C-methyl-D-erythritol 2,4 cyclodiphosphate dehydratase | 2-C-methyl-D-erythritol 2,4-cyclodiphosphate + NADH -> 1-hydroxy-2-methyl-2-(E)-butenyl 4-diphosphate + H2O + NAD+ | cytosol | 1.17.7.1 | B754_RS0102290 | -
DMPPS: 1-hydroxy-2-methyl-2-(E)-butenyl 4-diphosphate reductase (dmpp) | 1-hydroxy-2-methyl-2-(E)-butenyl 4-diphosphate + H+ + NADH -> Dimethylallyl diphosphate + H2O + NAD+ | cytosol | 1.17.1.2 | B754_RS0114890 | -
DMPPS2r: 4-hydroxy-3-methylbut-2-enyl diphosphate reductase (NADP), reversible | 1-hydroxy-2-methyl-2-(E)-butenyl 4-diphosphate + H+ + NADPH <-> Dimethylallyl diphosphate + H2O + NADP+ | cytosol | 1.17.1.2 | B754_RS0114890 | -
IPDPS: 1-hydroxy-2-methyl-2-(E)-butenyl 4-diphosphate reductase (ipdp) | 1-hydroxy-2-methyl-2-(E)-butenyl 4-diphosphate + H+ + NADH -> H2O + Isopentenyl diphosphate + NAD+ | cytosol | 1.17.1.2 | B754_RS0114890 | -
HETT: all-trans-Heptaprenyltransferase | all-trans-Heptaprenyl diphosphate + Isopentenyl diphosphate -> all-trans-Octaprenyl diphosphate + Diphosphate | cytosol | 2.5.1.90 | - | -
HEXTT: trans-hexaprenyltranstransferase | all-trans-Hexaprenyl diphosphate + Isopentenyl diphosphate -> all-trans-Heptaprenyl diphosphate + Diphosphate | cytosol | 2.5.1.30 | - | -
IPFPHS: Hexaprenyl-pyrophosphate-synthase | Farnesyl diphosphate + 3 Isopentenyl diphosphate -> all-trans-Hexaprenyl diphosphate + 3 Diphosphate | cytosol | 2.5.1.83 | - | -
IPDPS2: isopentenyl-diphosphateNAD(P)+ oxidoreductase | 1-hydroxy-2-methyl-2-(E)-butenyl 4-diphosphate + H+ + NADPH -> H2O + Isopentenyl diphosphate + NADP+ | cytosol | 1.17.1.2 | B754_RS0114890 | -
SDPNPT: solanesyl-diphosphate:4-hydroxybenzoate nonaprenyltransferase | 4-hydroxybenzoate + all-trans-Nonaprenyl diphosphate; solanesyl diphosphate <-> Nonaprenyl-4-hydroxybenzoate + Diphosphate | cytosol | - | B754_RS0115955 | -

Genes: B754_RS0118955, B754_RS0114890, B754_RS0108880, 1221258.3.2840.peg, B754_RS0102290, B754_RS0108825, B754_RS0117630, B754_RS0115955